Lactobacillus johnsonii strain 117k (Tjmoutinho/Lactobacillus): Reactions with no subsystem (part 2 of 2)
Organism: Lactobacillus johnsonii
246 reactions and 175 genes.

reaction | equation | compartment | EC | gene rule | PMID
rxn08792_c: lactate oxidation | L-Lactate + Ubiquinone-8 -> Pyruvate + Ubiquinol-8 | cytosol | 1.1.2.3 | 33959_._333_._peg_._1078 or 33959_._333_._peg_._1287 or 33959_._333_._peg_._359 or 33959_._333_._peg_._703 | -
rxn02185_c: 2-Acetolactate pyruvate-lyase (carboxylating) | TPP + ALCTT <-> Pyruvate + 2-Hydroxyethyl-ThPP | cytosol | 2.2.1.6 | 33959_._333_._peg_._61 | -
rxn03848_c: Biuret amidohydrolase | H2O + H+ + Biuret <-> CO2 + NH3 + Urea | cytosol | 3.5.1.84 | 33959_._333_._peg_._1281 or 33959_._333_._peg_._207 | -
rxn03406_c: Undecaprenyl-diphospho-N-acetylmuramoyl-(N-acetylglucosamine)- | ATP + NH3 + Undecaprenyl-diphospho-N-acetylmuramoyl-(N-acetylglucosamine)-L-alanyl-D-glutamyl-L-lysyl-D-alanyl-D-alanine -> ADP + Phosphate + H+ + Undecaprenyl-diphospho-N-acetylmuramoyl-(N-acetylglucosamine)-L-alanyl-D-glutaminyl-L-lysyl-D-alanyl-D-alanine | cytosol | 6.3.1.2 | 33959_._333_._peg_._839 | -
rxn09562_c: guanylate kinase (GMP:dATP) | H+ + dATP + GMP <-> GDP + dADP | cytosol | - | 33959_._333_._peg_._1615 | -
rxn03282_c: rxn03282 | NAD + 5beta-Cholestane-3alpha,7alpha,26-triol <-> NADH + H+ + 3alpha,7alpha-Dihydroxy-5beta-cholestan-26-al | cytosol | 1.1.1.1 | 33959_._333_._peg_._337 | -
rxn01259_c: Isomaltose 6-alpha-D-glucanohydrolase | H2O + Brachiose -> 2 D-Glucose | cytosol | 3.2.1.10 | 33959_._333_._peg_._1140 | -
rxn13784_c: RNA transcription | -> RNA transcription | cytosol | - | 33959_._333_._peg_._1031 and 33959_._333_._peg_._1063 and 33959_._333_._peg_._1064 and 33959_._333_._peg_._1258 and 33959_._333_._peg_._1437 and 33959_._333_._peg_._1593 and 33959_._333_._peg_._562 and 33959_._333_._peg_._563 and 33959_._333_._peg_._669 | -
rxn08306_c: CDP-diacylglycerol synthetase (n-C12:0) | CTP + 1,2-didodecanoyl-sn-glycerol 3-phosphate <-> PPi + H+ + CDP-1,2-didodecanoylglycerol | cytosol | 2.7.7.41 | 33959_._333_._peg_._1432 | -
rxn02379_c: alpha-D-Hexose 1-phosphate 1,6-phosphomutase | alpha-D-Hexose 1-phosphate <-> alpha-D-Hexose 6-phosphate | cytosol | 5.4.2.2 | 33959_._333_._peg_._1137 | -
rxn03618_c: formaldehyde:NAD+ oxidoreductase (mycothiol-formylating) | NAD + Formaldehyde + Mycothiol <-> NADH + H+ + S-Formylmycothiol | cytosol | 1.2.1.-, 1.2.1.66 | 33959_._333_._peg_._36 | -
rxn12643_c: aminopeptidase | H2O + Ala-Leu -> L-Alanine + L-Leucine | cytosol | 3.4.13.18 | 33959_._333_._peg_._1680 or 33959_._333_._peg_._1626 | -
rxn10294_c: isotetradecanoyl-lipoteichoic acid synthesis (n=24), linked, unsubstituted | 24 CDPglycerol + Diglucosyl-1,2 diisotetradecanoylglycerol <-> 24 CMP + 24 H+ + Isotetradecanoyllipoteichoic acid (n=24), linked, unsubstituted | cytosol | 2.7.8.12 | 33959_._333_._peg_._371 | -
rxn10321_c: isotetradecanoyl-lipoteichoic acid synthesis (n=24), unlinked, D-alanine substituted | 24 ATP + 24 D-Alanine + Isotetradecanoyllipoteichoic acid (n=24), linked, unsubstituted -> 24 PPi + 24 AMP + 48 H+ + Isotetradecanoyllipoteichoic acid (n=24), linked, D-alanine substituted | cytosol | - | 33959_._333_._peg_._1339 | -
rxn10303_c: isotetradecanoyl-lipoteichoic acid synthesis (n=24), linked, glucose substituted | 24 UDP-glucose + Isotetradecanoyllipoteichoic acid (n=24), linked, unsubstituted <-> 24 UDP + Isotetradecanoyllipoteichoic acid (n=24), linked, glucose substituted | cytosol | 2.4.1.52 | 33959_._333_._peg_._365 | -
rxn05872_c: Secondary_alcohol:NAD+ oxidoreductase | NAD + Secondary alcohol <-> NADH + H+ + Ketone | cytosol | 1.1.1.1 | 33959_._333_._peg_._337 | -
rxn13782_c: Protein biosynthesis | -> Protein biosynthesis | cytosol | - | (33959_._333_._peg_._1219 or 33959_._333_._peg_._846) and 33959_._333_._peg_._1024 and 33959_._333_._peg_._1025 and 33959_._333_._peg_._1030 and 33959_._333_._peg_._1032 and 33959_._333_._peg_._1033 and 33959_._333_._peg_._1034 and 33959_._333_._peg_._1038 and 33959_._333_._peg_._1039 and 33959_._333_._peg_._1040 and 33959_._333_._peg_._1041 and 33959_._333_._peg_._1042 and 33959_._333_._peg_._1043 and 33959_._333_._peg_._1044 and 33959_._333_._peg_._1045 and 33959_._333_._peg_._1046 and 33959_._333_._peg_._1047 and 33959_._333_._peg_._1048 and 33959_._333_._peg_._1049 and 33959_._333_._peg_._1050 and 33959_._333_._peg_._1051 and 33959_._333_._peg_._1052 and 33959_._333_._peg_._1053 and 33959_._333_._peg_._1054 and 33959_._333_._peg_._1055 and 33959_._333_._peg_._1056 and 33959_._333_._peg_._1057 and 33959_._333_._peg_._1058 and 33959_._333_._peg_._1060 and 33959_._333_._peg_._1061 and 33959_._333_._peg_._1066 and 33959_._333_._peg_._1072 and 33959_._333_._peg_._1084 and 33959_._333_._peg_._1149 and 33959_._333_._peg_._1153 and 33959_._333_._peg_._118 and 33959_._333_._peg_._1211 and 33959_._333_._peg_._1215 and 33959_._333_._peg_._1228 and 33959_._333_._peg_._1229 and 33959_._333_._peg_._1245 and 33959_._333_._peg_._1248 and 33959_._333_._peg_._1250 and 33959_._333_._peg_._1257 and 33959_._333_._peg_._1402 and 33959_._333_._peg_._1415 and 33959_._333_._peg_._1427 and 33959_._333_._peg_._1587 and 33959_._333_._peg_._1605 and 33959_._333_._peg_._1612 and 33959_._333_._peg_._1627 and 33959_._333_._peg_._1628 and 33959_._333_._peg_._1767 and 33959_._333_._peg_._1821 and 33959_._333_._peg_._194 and 33959_._333_._peg_._195 and 33959_._333_._peg_._221 and 33959_._333_._peg_._244 and 33959_._333_._peg_._252 and 33959_._333_._peg_._380 and 33959_._333_._peg_._381 and 33959_._333_._peg_._382 and 33959_._333_._peg_._444 and 33959_._333_._peg_._671 and 33959_._333_._peg_._672 and 33959_._333_._peg_._678 and 33959_._333_._peg_._689 and 33959_._333_._peg_._690 and 33959_._333_._peg_._851 and 33959_._333_._peg_._852 and 33959_._333_._peg_._867 and 33959_._333_._peg_._868 and 33959_._333_._peg_._873 and 33959_._333_._peg_._991 and 33959_._333_._peg_._998 | -
rxn08310_c: CDP-diacylglycerol synthetase (n-C16:1) | CTP + 1,2-dihexadec-9-enoyl-sn-glycerol 3-phosphate <-> PPi + H+ + CDP-1,2-dihexadec-9-enoylglycerol | cytosol | 2.7.7.41 | 33959_._333_._peg_._1432 | -
rxn10224_c: anteisopentadecanoyl-phosphatidate cytidylyltransferase | CTP + 1,2-dianteisopentadecanoyl-sn-glycerol 3-phosphate <-> PPi + H+ + CDP-1,2-dianteisopentadecanoylglycerol | cytosol | 2.7.7.41 | 33959_._333_._peg_._1432 | -
rxn09989_c: Maltodextrin glucosidase (dextrin) | 5 H2O + Dextrin -> 6 D-Glucose | cytosol | - | 33959_._333_._peg_._1140 | -
rxn02737_c: UDPglucosamine 4-epimerase | UDP-glucosamine <-> UDP-galactosamine | cytosol | 5.1.3.16 | 33959_._333_._peg_._347 or 33959_._333_._peg_._784 | -
rxn08025_c: Arbutin 6-phosphate glucohydrolase | H2O + Arbutin-6P <-> D-glucose-6-phosphate + Quinol | cytosol | 3.2.1.86 | 33959_._333_._peg_._143 or 33959_._333_._peg_._1887 or 33959_._333_._peg_._423 or 33959_._333_._peg_._430 or 33959_._333_._peg_._435 | -
rxn09992_c: 6-phospho-beta-glucosidase | H2O + Salicin-6P -> D-glucose-6-phosphate + Saligenin | cytosol | - | 33959_._333_._peg_._143 or 33959_._333_._peg_._1887 or 33959_._333_._peg_._423 or 33959_._333_._peg_._430 or 33959_._333_._peg_._435 | -
rxn04132_c: rxn04132 | H2O + 5-Hydroxyisourate -> CO2 + H+ + (R)-Allantoin | cytosol | - | - | -
rxn08793_c: L-Lactate dehydrogenase (menaquinone) | L-Lactate + Menaquinone 8 -> Pyruvate + Menaquinol 8 | cytosol | 1.1.2.3 | 33959_._333_._peg_._1078 or 33959_._333_._peg_._1287 or 33959_._333_._peg_._359 or 33959_._333_._peg_._703 | -
rxn10296_c: anteisopentadecanoyl-lipoteichoic acid synthesis (n=24), linked, unsubstituted | 24 CDPglycerol + Diglucosyl-1,2 dianteisopentadecanoylglycerol <-> 24 CMP + 24 H+ + Anteisopentadecanoyllipoteichoic acid (n=24), linked, unsubstituted | cytosol | 2.7.8.12 | 33959_._333_._peg_._371 | -
rxn10305_c: anteisopentadecanoyl-lipoteichoic acid synthesis (n=24), linked, glucose substituted | 24 UDP-glucose + Anteisopentadecanoyllipoteichoic acid (n=24), linked, unsubstituted <-> 24 UDP + Anteisopentadecanoyllipoteichoic acid (n=24), linked, glucose substituted | cytosol | 2.4.1.52 | 33959_._333_._peg_._365 | -
rxn10323_c: anteisopentadecanoyl-lipoteichoic acid synthesis (n=24), unlinked, D-alanine substituted | 24 ATP + 24 D-Alanine + Anteisopentadecanoyllipoteichoic acid (n=24), linked, unsubstituted -> 24 PPi + 24 AMP + 47 H+ + Anteisopentadecanoyllipoteichoic acid (n=24), linked, D-alanine substituted | cytosol | - | 33959_._333_._peg_._1339 | -
rxn06197_c: ATP:protein-L-histidine N(pi)-phosphotransferase | ATP + Protein histidine <-> ADP + H+ + Protein N-pros-phosphohistidine | cytosol | 2.7.13.1 | 33959_._333_._peg_._4 or 33959_._333_._peg_._725 | -
rxn08312_c: CDP-diacylglycerol synthetase (n-C18:1) | CTP + 1,2-dioctadec-11-enoyl-sn-glycerol 3-phosphate <-> PPi + H+ + CDP-1,2-dioctadec-11-enoylglycerol | cytosol | 2.7.7.41 | 33959_._333_._peg_._1432 | -
rxn06750_c: rxn06750 | CMP-N-acetylneuraminate + GM2 <-> CMP + H+ + GD2 | cytosol | 2.4.99.8 | 33959_._333_._peg_._1619 | -
rxn08309_c: CDP-diacylglycerol synthetase (n-C16:0) | CTP + 1,2-dihexadecanoyl-sn-glycerol 3-phosphate <-> PPi + H+ + CDP-1,2-dihexadecanoylglycerol | cytosol | 2.7.7.41 | 33959_._333_._peg_._1432 | -
rxn03892_c: PPTT | Isopentenyldiphosphate + pendp -> PPi + H+ + all-trans-Hexaprenyl diphosphate | cytosol | 2.5.1.-, 2.5.1.33 | 33959_._333_._peg_._1220 | -
rxn03891_c: trans-hexaprenyltranstransferase | Isopentenyldiphosphate + all-trans-Hexaprenyl diphosphate -> PPi + H+ + all-trans-Heptaprenyl diphosphate | cytosol | 2.5.1.-, 2.5.1.30 | 33959_._333_._peg_._1220 | -
rxn12008_c: rxn12008 | Isopentenyldiphosphate + all-trans-Heptaprenyl diphosphate -> PPi + H+ + Farnesylfarnesylgeraniol | cytosol | 2.5.1.- | - | -
rxn06870_c: [Protein]-L-serine epimerase | Protein serine <-> [Protein]-D-serine | cytosol | 5.1.1.16 | 33959_._333_._peg_._2 | -
rxn00773_c: ADP:D-ribose-5-phosphate adenylyltransferase | ADP + ribose-5-phosphate <-> Phosphate + ADPribose | cytosol | 2.7.7.35 | 33959_._333_._peg_._363 | -
rxn10295_c: isopentadecanoyl-lipoteichoic acid synthesis (n=24), linked, unsubstituted | 24 CDPglycerol + Diglucosyl-1,2 diisopentadecanoylglycerol <-> 24 CMP + 24 H+ + Isopentadecanoyllipoteichoic acid (n=24), linked, unsubstituted | cytosol | 2.7.8.12 | 33959_._333_._peg_._371 | -
rxn10304_c: isopentadecanoyl-lipoteichoic acid synthesis (n=24), linked, glucose substituted | 24 UDP-glucose + Isopentadecanoyllipoteichoic acid (n=24), linked, unsubstituted <-> 24 UDP + Isopentadecanoyllipoteichoic acid (n=24), linked, glucose substituted | cytosol | 2.4.1.52 | 33959_._333_._peg_._365 | -
rxn10322_c: isopentadecanoyl-lipoteichoic acid synthesis (n=24), unlinked, D-alanine substituted | 24 ATP + 24 D-Alanine + Isopentadecanoyllipoteichoic acid (n=24), linked, unsubstituted -> 24 PPi + 24 AMP + 48 H+ + Isopentadecanoyllipoteichoic acid (n=24), linked, D-alanine substituted | cytosol | - | 33959_._333_._peg_._1339 | -
rxn06728_c: CMP-N-acetylneuraminate:alpha-N-acetylneuraminyl-2,3-beta-D-galactoside alpha-2,8-N-acetylneuraminyltransferase | CMP-N-acetylneuraminate + alpha-N-Acetylneuraminyl-2,3-beta-D-galactosyl-R <-> CMP + H+ + alpha-N-Acetylneuraminyl-2,8-alpha-N-acetylneuraminyl-2,3-beta-D- galactosyl-R | cytosol | 2.4.99.8 | 33959_._333_._peg_._1619 | -
rxn02391_c: Lysolecithin 2,3-acylmutase | 3-Lysolecithin <-> 2-Lysolecithin | cytosol | 5.4.1.1 | 33959_._333_._peg_._743 | -
rxn10223_c: isopentadecanoyl-phosphatidate cytidylyltransferase | CTP + 1,2-diisopentadecanoyl-sn-glycerol 3-phosphate <-> PPi + H+ + CDP-1,2-diisopentadecanoylglycerol | cytosol | 2.7.7.41 | 33959_._333_._peg_._1432 | -
rxn01241_c: Dihydrolipoamide:NAD+ oxidoreductase | NAD + Dihydrolipoamide <-> NADH + H+ + Lipoamide | cytosol | 1.8.1.4 | 33959_._333_._peg_._350 | -
rxn00608_c: 6-phospho-beta-D-glucosyl-(1->4)-D-glucose 6-phosphoglucohydrolase | H2O + cellobiose 6-phoshate -> D-Glucose + D-glucose-6-phosphate | cytosol | 3.2.1.86 | (33959_._333_._peg_._143 or 33959_._333_._peg_._1887 or 33959_._333_._peg_._423 or 33959_._333_._peg_._430 or 33959_._333_._peg_._435) or (33959_._333_._peg_._143 or 33959_._333_._peg_._1887 or 33959_._333_._peg_._423 or 33959_._333_._peg_._430 or 33959_._333_._peg_._435) | -
rxn10290_c: myristoyl-lipoteichoic acid synthesis (n=24), linked, unsubstituted | 24 CDPglycerol + Diglucosyl-1,2 dimyristoylglycerol <-> 24 CMP + 24 H+ + Myristoyllipoteichoic acid (n=24), linked, unsubstituted | cytosol | 2.7.8.12 | 33959_._333_._peg_._371 | -
rxn10317_c: myristoyl-lipoteichoic acid synthesis (n=24), unlinked, D-alanine substituted | 24 ATP + 24 D-Alanine + Myristoyllipoteichoic acid (n=24), linked, unsubstituted -> 24 PPi + 24 AMP + 50 H+ + Myristoyllipoteichoic acid (n=24), linked, D-alanine substituted | cytosol | - | 33959_._333_._peg_._1339 | -
rxn10299_c: myristoyl-lipoteichoic acid synthesis (n=24), linked, glucose substituted | 24 UDP-glucose + Myristoyllipoteichoic acid (n=24), linked, unsubstituted <-> 24 UDP + Myristoyllipoteichoic acid (n=24), linked, glucose substituted | cytosol | 2.4.1.52 | 33959_._333_._peg_._365 | -
rxn03409_c: Undecaprenyl-diphospho-N-acetylmuramoyl-(N-acetylglucosamine)- | ATP + NH3 + Undecaprenyl-diphospho-N-acetylmuramoyl--N-acetylglucosamine-L-ala-D-glu-meso-2-6-diaminopimeloyl-D-ala-D-ala -> ADP + Phosphate + H+ + Undecaprenyl-diphospho-N-acetylmuramoyl-(N-acetylglucosamine)-L-alanyl-D-glutaminyl-meso-2,6-diaminopimeloyl-D-alanyl-D-alanine | cytosol | 6.3.1.2 | 33959_._333_._peg_._839 | -
rxn10192_c: CDP-glycerol:poly(glycerophosphate) glycerophosphotransferase | 45 CDPglycerol + N-Acetyl-beta-D-mannosaminyl-1,4-N-acetyl-D- glucosaminyldiphosphoundecaprenol <-> 45 CMP + 45 H+ + Prenol-45n teichoic acid | cytosol | 2.7.8.12 | 33959_._333_._peg_._371 and 33959_._333_._peg_._371 | -
rxn10193_c: Poly(glycerol-phosphate) alpha-glucosyltransferase | 45 UDP-glucose + Prenol-45n teichoic acid <-> 45 UDP + Prenol-45n teichoic acid-glucose substituted | cytosol | 2.4.1.52 | 33959_._333_._peg_._365 | -
rxn10191_c: D-alanine-poly(phosphoribitol) ligase | 45 ATP + 45 D-Alanine + Prenol-45n teichoic acid -> 45 PPi + 45 AMP + 90 H+ + Prenol-45n teichoic acid-alanine substituted | cytosol | 6.1.1.13 | 33959_._333_._peg_._1336 and 33959_._333_._peg_._1337 and 33959_._333_._peg_._1339 | -
rxn10052_c: adenylate kinase (Inorganic triphosphate) | AMP + Triphosphate <-> ADP + PPi | cytosol | - | 33959_._333_._peg_._1036 | -
rxn04133_c: rxn04133 | H2O + 5-Hydroxyisourate -> CO2 + H+ + Allantoin | cytosol | - | - | -
rxn10289_c: palmitoyl-lipoteichoic acid synthesis (n=24), linked, unsubstituted | 24 CDPglycerol + Diglucosyl-1,2 dipalmitoylglycerol <-> 24 CMP + 24 H+ + Palmitoyllipoteichoic acid (n=24), linked, unsubstituted | cytosol | 2.7.8.12 | 33959_._333_._peg_._371 | -
rxn10298_c: palmitoyl-lipoteichoic acid synthesis (n=24), linked, glucose substituted | 24 UDP-glucose + Palmitoyllipoteichoic acid (n=24), linked, unsubstituted <-> 24 UDP + Palmitoyllipoteichoic acid (n=24), linked, glucose substituted | cytosol | 2.4.1.52 | 33959_._333_._peg_._365 | -
rxn10316_c: palmitoyl-lipoteichoic acid synthesis (n=24), unlinked, D-alanine substituted | 24 ATP + 24 D-Alanine + Palmitoyllipoteichoic acid (n=24), linked, unsubstituted -> 24 PPi + 24 AMP + 48 H+ + Palmitoyllipoteichoic acid (n=24), linked, D-alanine substituted | cytosol | - | 33959_._333_._peg_._1339 | -
rxn09296_c: hydrogen peroxide reductase (thioredoxin) | H2O2 + trdrd -> 2 H2O + trdox | cytosol | 1.11.1.- | Thioredoxin | -
rxn08307_c: CDP-diacylglycerol synthetase (n-C14:0) | CTP + 1,2-ditetradecanoyl-sn-glycerol 3-phosphate <-> PPi + H+ + CDP-1,2-ditetradecanoylglycerol | cytosol | 2.7.7.41 | 33959_._333_._peg_._1432 | -
rxn08815_c: Lysophospholipase L1 (2-acylglycerophosphoglycerol, n-C18:0) (periplasm) | H+ + ocdca + Glycerophosphoglycerol -> H2O + 1-Acyl-sn-glycero-3-phosphoglycerol octadecanoyl | cytosol | 3.1.1.5 | - | -
rxn09163_c: Phospholipase A2 (phosphatidylglycerol, n-C18:0) (periplasm) | H+ + ocdca + 1-Acyl-sn-glycero-3-phosphoglycerol octadecanoyl -> H2O + Phosphatidylglycerol dioctadecanoyl | cytosol | 3.1.1.4 | - | -
rxn10336_c: stearoyl-cardiolipin synthase | 2 Phosphatidylglycerol dioctadecanoyl -> Glycerol + Stearoylcardiolipin (B. subtilis) | cytosol | - | - | -
rxn12225_c: 2-octaprenylphenol hydroxylase | O2 + 2 2-Octaprenylphenol -> 2 2-Octaprenyl-6-hydroxyphenol | cytosol | - | - | -
rxn12224_c: 2-octaprenyl-6-methoxyphenol hydroxylase | O2 + 2-Octaprenyl-6-methoxyphenol -> H2O + 2-Octaprenyl-6-methoxy-1,4-benzoquinone | cytosol | - | - | -
rxn10197_c: TECA4S | H2O + 30 UDP-glucose + 30 UDP-N-acetyl-D-galactosamine -> 30 UDP + 30 H+ + 30 UMP + tcam | cytosol | - | - | -
rxn08843_c: Lysophospholipase L2 (2-acylglycerophosphoethanolamine, n-C18:0) | H+ + Glycerophosphoethanolamine + ocdca -> H2O + 2-Acyl-sn-glycero-3-phosphoethanolamine (n-C18:0) | cytosol | 3.1.1.5 | - | -
rxn09135_c: Phospholipase A1 (phosphatidylethanolamine, n-C18:0) (periplasm) | H+ + ocdca + 2-Acyl-sn-glycero-3-phosphoethanolamine (n-C18:0) -> H2O + phosphatidylethanolamine dioctadecanoyl | cytosol | 3.1.1.32 | - | -
rxn00137_c: Adenosine 3',5'-bisphosphate 3'-phosphohydrolase | H2O + Adenosine 3-5-bisphosphate -> Phosphate + AMP | cytosol | 3.1.3.7 | - | -
rxn06372_c: S-Adenosyl-L-methionine:unsaturated-phospholipid methyltransferase (methenylating) | S-Adenosyl-L-methionine + Phospholipid olefinic fatty acid <-> S-Adenosyl-homocysteine + H+ + Phospholipid methylene fatty acid | cytosol | 2.1.1.16 | 33959_._333_._peg_._575 | -
rxn13661_c: S-adenosylmethione:2-demthylmenaquinone methyltransferase (menaquinone 7) | S-Adenosyl-homocysteine + H+ + Menaquinone 7 -> S-Adenosyl-L-methionine + 2dmmq7 | cytosol | - | - | -
rxn05267_c: 1,4-dihydroxy-2-naphthoate octaprenyltransferase | NADH + CO2 + PPi + H+ + 2dmmq7 -> NAD + 1-4-Dihydroxy-2-naphthoate + all-trans-Heptaprenyl diphosphate | cytosol | - | - | -
rxn05389_c: 7-methyl-3-oxo-octanoyl-ACP:NADP+ oxidoreductase | NADPH + H+ + 7-methyl-3-oxo-octanoyl-ACP -> NADP + 7-methyl-3-hydroxy-octanoyl-ACP | cytosol | 1.1.1.0 | - | -
rxn05390_c: 7-methyl-3-hydroxy-octanoyl-ACP hydro-lyase | 7-methyl-3-hydroxy-octanoyl-ACP -> H2O + 7-methyl-trans-oct-2-enoyl-ACP | cytosol | 4.2.1.0 | - | -
rxn05440_c: 7-methyl-trans-oct-2-enoyl-ACP:NAD+ oxidoreductase (A-specific) | NADH + H+ + 7-methyl-trans-oct-2-enoyl-ACP -> NAD + 7-methyl-octanoyl-ACP | cytosol | 1.3.1.0 | - | -
rxn05392_c: 7-methyl-octanoyl-ACP:malonyl-[acyl-carrier-protein] C-acyltransferase (decarboxylating) | Malonyl-acyl-carrierprotein- + 7-methyl-octanoyl-ACP -> CO2 + ACP + 9-methyl-3-oxo-decanoyl-ACP | cytosol | 2.3.1.0 | - | -
rxn05358_c: 2-methylbutanoyl-CoA:[acyl-carrier-protein] transferase | 2-Methylbutyryl-CoA + ACP -> CoA + H+ + 2-methylbutyryl-ACP | cytosol | 2.3.1.0 | - | -
rxn05359_c: 4-methyl-3-oxo-hexanoyl-ACP:malonyl-[acyl-carrier-protein] C-acyltransferase (decarboxylating) | Malonyl-acyl-carrierprotein- + 2-methylbutyryl-ACP -> CO2 + ACP + 4-methyl-3-oxo-hexanoyl-ACP | cytosol | 2.3.1.0 | - | -
rxn10954_c: Fatty acid biosynthesis (n-C18:0) | 8 H2O + 16 NADP + 7 CO2 + 7 ACP + Octadecanoyl-ACP -> 16 NADPH + 15 H+ + Acetoacetyl-ACP + 7 Malonyl-acyl-carrierprotein- | cytosol | - | - | -
rxn05404_c: 13-methyl-tetra-decanoyl-ACP:malonyl-[acyl-carrier-protein] C-acyltransferase (decarboxylating) | Malonyl-acyl-carrierprotein- + 13-methyl-tetra-decanoyl-ACP -> CO2 + ACP + 15-methyl-3-oxo-hexa-decanoyl-ACP | cytosol | 2.3.1.0 | - | -
rxn05383_c: 3-methylbutanoyl-CoA:[acyl-carrier-protein] transferase | Isovaleryl-CoA + ACP -> CoA + H+ + isovaleryl-ACP | cytosol | 2.3.1.0 | - | -
rxn05384_c: 3-methylbutanoyl-ACP:malonyl-[acyl-carrier-protein] C-acyltransferase (decarboxylating) | Malonyl-acyl-carrierprotein- + isovaleryl-ACP -> CO2 + ACP + 5-methyl-3-oxo-hexanoyl-ACP | cytosol | 2.3.1.0 | - | -
rxn05385_c: 5-methyl-3-oxo-hexanoyl-ACP:NADP+ oxidoreductase | NADPH + H+ + 5-methyl-3-oxo-hexanoyl-ACP -> NADP + 5-methyl-3-hydroxy-hexanoyl-ACP | cytosol | 1.1.1.0 | - | -
rxn05386_c: 5-methyl-3-hydroxy-hexanoyl-ACP hydro-lyase | 5-methyl-3-hydroxy-hexanoyl-ACP -> H2O + 5-methyl-trans-hex-2-enoyl-ACP | cytosol | 4.2.1.0 | - | -
rxn05439_c: 5-methyl-trans-hex-2-enoyl-ACP:NAD+ oxidoreductase (A-specific) | NADH + H+ + 5-methyl-trans-hex-2-enoyl-ACP -> NAD + 5-methyl-hexanoyl-ACP | cytosol | 1.3.1.0 | - | -
rxn05388_c: 5-methyl-hexanoyl-ACP:malonyl-[acyl-carrier-protein] C-acyltransferase (decarboxylating) | Malonyl-acyl-carrierprotein- + 5-methyl-hexanoyl-ACP -> CO2 + ACP + 7-methyl-3-oxo-octanoyl-ACP | cytosol | 2.3.1.0 | - | -
rxn05405_c: 15-methyl-3-oxo-hexa-decanoyl-ACP:NADP+ oxidoreductase | NADPH + H+ + 15-methyl-3-oxo-hexa-decanoyl-ACP -> NADP + 15-methyl-3-hydroxy-hexa-decanoyl-ACP | cytosol | 1.1.1.0 | - | -
rxn05406_c: 15-methyl-3-hydroxy-hexa-decanoyl-ACP hydro-lyase | 15-methyl-3-hydroxy-hexa-decanoyl-ACP -> H2O + 15-methyl-trans-hexa-dec-2-enoyl-ACP | cytosol | 4.2.1.0 | - | -
rxn05444_c: 15-methyl-trans-hexa-dec-2-enoyl-ACP:NAD+ oxidoreductase (A-specific) | NADH + H+ + 15-methyl-trans-hexa-dec-2-enoyl-ACP -> NAD + 15-methyl-hexa-decanoyl-ACP | cytosol | 1.3.1.0 | - | -
rxn05454_c: 15-methyl-hexa-decanoyl-ACP:[acyl-carrier-protein] transferase | CoA + 2 H+ + 15-methyl-hexa-decanoyl-ACP -> fa11coa + ACP | cytosol | 2.3.1.0 | - | -
rxn05367_c: 6-methyl-octanoyl-ACP:malonyl-[acyl-carrier-protein] C-acyltransferase (decarboxylating) | Malonyl-acyl-carrierprotein- + 6-methyl-octanoyl-ACP -> CO2 + ACP + 8-methyl-3-oxo-decanoyl-ACP | cytosol | 2.3.1.0 | - | -
rxn05368_c: 8-methyl-3-oxo-decanoyl-ACP:NADP+ oxidoreductase | NADPH + H+ + 8-methyl-3-oxo-decanoyl-ACP -> NADP + 8-methyl-3-hydroxy-decanoyl-ACP | cytosol | 1.1.1.0 | - | -
rxn05369_c: 8-methyl-3-hydroxy-decanoyl-ACP hydro-lyase | 8-methyl-3-hydroxy-decanoyl-ACP -> H2O + 8-methyl-trans-dec-2-enoyl-ACP | cytosol | 4.2.1.0 | - | -
rxn05435_c: 8-methyl-trans-dec-2-enoyl-ACP:NAD+ oxidoreductase (A-specific) | NADH + H+ + 8-methyl-trans-dec-2-enoyl-ACP -> NAD + 8-methyl-decanoyl-ACP | cytosol | 1.3.1.0 | - | -
rxn05371_c: 8-methyl-decanoyl-ACP:malonyl-[acyl-carrier-protein] C-acyltransferase (decarboxylating) | Malonyl-acyl-carrierprotein- + 8-methyl-decanoyl-ACP -> CO2 + ACP + 10-methyl-3-oxo-dodecanoyl-ACP | cytosol | 2.3.1.0 | - | -
rxn05372_c: 10-methyl-3-oxo-dodecanoyl-ACP:NADP+ oxidoreductase | NADPH + H+ + 10-methyl-3-oxo-dodecanoyl-ACP -> NADP + 10-methyl-3-hydroxy-dodecanoyl-ACP | cytosol | 1.1.1.0 | - | -
rxn05373_c: 10-methyl-3-hydroxy-dodecanoyl-ACP hydro-lyase | 10-methyl-3-hydroxy-dodecanoyl-ACP -> H2O + 10-methyl-trans-dodec-2-enoyl-ACP | cytosol | 4.2.1.0 | - | -
rxn05436_c: 10-methyl-trans-dodec-2-enoyl-ACP:NAD+ oxidoreductase (A-specific) | NADH + H+ + 10-methyl-trans-dodec-2-enoyl-ACP -> NAD + 10-methyl-dodecanoyl-ACP | cytosol | 1.3.1.0 | - | -
rxn05375_c: 10-methyl-dodecanoyl-ACP:malonyl-[acyl-carrier-protein] C-acyltransferase (decarboxylating) | Malonyl-acyl-carrierprotein- + 10-methyl-dodecanoyl-ACP -> CO2 + ACP + 12-methyl-3-oxo-tetra-decanoyl-ACP | cytosol | 2.3.1.0 | - | -
rxn05376_c: 12-methyl-3-oxo-tetra-decanoyl-ACP:NADP+ oxidoreductase | NADPH + H+ + 12-methyl-3-oxo-tetra-decanoyl-ACP -> NADP + 12-methyl-3-hydroxy-tetra-decanoyl-ACP | cytosol | 1.1.1.0 | - | -
rxn05377_c: 12-methyl-3-hydroxy-tetra-decanoyl-ACP hydro-lyase | 12-methyl-3-hydroxy-tetra-decanoyl-ACP -> H2O + 12-methyl-trans-tetra-dec-2-enoyl-ACP | cytosol | 4.2.1.0 | - | -
rxn05437_c: 12-methyl-trans-tetra-dec-2-enoyl-ACP:NAD+ oxidoreductase (A-specific) | NADH + H+ + 12-methyl-trans-tetra-dec-2-enoyl-ACP -> NAD + 12-methyl-tetra-decanoyl-ACP | cytosol | 1.3.1.0 | - | -
rxn05379_c: 12-methyl-tetra-decanoyl-ACP:malonyl-[acyl-carrier-protein] C-acyltransferase (decarboxylating) | Malonyl-acyl-carrierprotein- + 12-methyl-tetra-decanoyl-ACP -> CO2 + ACP + 14-methyl-3-oxo-hexa-decanoyl-ACP | cytosol | 2.3.1.0 | - | -
rxn05380_c: 14-methyl-3-oxo-hexa-decanoyl-ACP:NADP+ oxidoreductase | NADPH + H+ + 14-methyl-3-oxo-hexa-decanoyl-ACP -> NADP + 14-methyl-3-hydroxy-hexa-decanoyl-ACP | cytosol | 1.1.1.0 | - | -
rxn05381_c: 14-methyl-3-hydroxy-hexa-decanoyl-ACP hydro-lyase | 14-methyl-3-hydroxy-hexa-decanoyl-ACP -> H2O + 14-methyl-trans-hexa-dec-2-enoyl-ACP | cytosol | 4.2.1.0 | - | -
rxn05438_c: 14-methyl-trans-hexa-dec-2-enoyl-ACP:NAD+ oxidoreductase (A-specific) | NADH + H+ + 14-methyl-trans-hexa-dec-2-enoyl-ACP -> NAD + 14-methyl-hexa-decanoyl-ACP | cytosol | 1.3.1.0 | - | -
rxn05452_c: 14-methyl-hexa-decanoyl-ACP:[acyl-carrier-protein] transferase | CoA + 2 H+ + 14-methyl-hexa-decanoyl-ACP -> fa12coa + ACP | cytosol | 2.3.1.0 | - | -
rxn05400_c: 11-methyl-dodecanoyl-ACP:malonyl-[acyl-carrier-protein] C-acyltransferase (decarboxylating) | Malonyl-acyl-carrierprotein- + 11-methyl-dodecanoyl-ACP -> CO2 + ACP + 13-methyl-3-oxo-tetra-decanoyl-ACP | cytosol | 2.3.1.0 | - | -
rxn05401_c: 13-methyl-3-oxo-tetra-decanoyl-ACP:NADP+ oxidoreductase | NADPH + H+ + 13-methyl-3-oxo-tetra-decanoyl-ACP -> NADP + 13-methyl-3-hydroxy-tetra-decanoyl-ACP | cytosol | 1.1.1.0 | - | -
rxn05402_c: 13-methyl-3-hydroxy-tetra-decanoyl-ACP hydro-lyase | 13-methyl-3-hydroxy-tetra-decanoyl-ACP -> H2O + 13-methyl-trans-tetra-dec-2-enoyl-ACP | cytosol | 4.2.1.0 | - | -
rxn05443_c: 13-methyl-trans-tetra-dec-2-enoyl-ACP:NAD+ oxidoreductase (A-specific) | NADH + H+ + 13-methyl-trans-tetra-dec-2-enoyl-ACP -> NAD + 13-methyl-tetra-decanoyl-ACP | cytosol | 1.3.1.0 | - | -
rxn05363_c: 4-methyl-hexanoyl-ACP:malonyl-[acyl-carrier-protein] C-acyltransferase (decarboxylating) | Malonyl-acyl-carrierprotein- + 4-methyl-hexanoyl-ACP -> CO2 + ACP + 6-methyl-3-oxo-octanoyl-ACP | cytosol | 2.3.1.0 | - | -
rxn05364_c: 6-methyl-3-oxo-octanoyl-ACP:NADP+ oxidoreductase | NADPH + H+ + 6-methyl-3-oxo-octanoyl-ACP -> NADP + 6-methyl-3-hydroxy-octanoyl-ACP | cytosol | 1.1.1.0 | - | -
rxn05365_c: 6-methyl-3-hydroxy-octanoyl-ACP hydro-lyase | 6-methyl-3-hydroxy-octanoyl-ACP -> H2O + 6-methyl-trans-oct-2-enoyl-ACP | cytosol | 4.2.1.0 | - | -
rxn05434_c: 6-methyl-trans-oct-2-enoyl-ACP:NAD+ oxidoreductase (A-specific) | NADH + H+ + 6-methyl-trans-oct-2-enoyl-ACP -> NAD + 6-methyl-octanoyl-ACP | cytosol | 1.3.1.0 | - | -
rxn05396_c: 9-methyl-decanoyl-ACP:malonyl-[acyl-carrier-protein] C-acyltransferase (decarboxylating) | Malonyl-acyl-carrierprotein- + 9-methyl-decanoyl-ACP -> CO2 + ACP + 11-methyl-3-oxo-dodecanoyl-ACP | cytosol | 2.3.1.0 | - | -
rxn05397_c: 11-methyl-3-oxo-dodecanoyl-ACP:NADP+ oxidoreductase | NADPH + H+ + 11-methyl-3-oxo-dodecanoyl-ACP -> NADP + 11-methyl-3-hydroxy-dodecanoyl-ACP | cytosol | 1.1.1.0 | - | -
rxn05398_c: 11-methyl-3-hydroxy-dodecanoyl-ACP hydro-lyase | 11-methyl-3-hydroxy-dodecanoyl-ACP -> H2O + 11-methyl-trans-dodec-2-enoyl-ACP | cytosol | 4.2.1.0 | - | -
rxn05442_c: 11-methyl-trans-dodec-2-enoyl-ACP:NAD+ oxidoreductase (A-specific) | NADH + H+ + 11-methyl-trans-dodec-2-enoyl-ACP -> NAD + 11-methyl-dodecanoyl-ACP | cytosol | 1.3.1.0 | - | -
rxn05360_c: 4-methyl-3-oxo-hexanoyl-ACP:NADP+ oxidoreductase | NADPH + H+ + 4-methyl-3-oxo-hexanoyl-ACP -> NADP + 4-methyl-3-hydroxy-hexanoyl-ACP | cytosol | 1.1.1.0 | - | -
rxn05361_c: 4-methyl-3-hydroxy-hexanoyl-ACP hydro-lyase | 4-methyl-3-hydroxy-hexanoyl-ACP -> H2O + 4-methyl-trans-hex-2-enoyl-ACP | cytosol | 4.2.1.0 | - | -
rxn05433_c: 4-methyl-trans-hex-2-enoyl-ACP:NAD+ oxidoreductase (A-specific) | NADH + H+ + 4-methyl-trans-hex-2-enoyl-ACP -> NAD + 4-methyl-hexanoyl-ACP | cytosol | 1.3.1.0 | - | -
rxn05393_c: 9-methyl-3-oxo-decanoyl-ACP:NADP+ oxidoreductase | NADPH + H+ + 9-methyl-3-oxo-decanoyl-ACP -> NADP + 9-methyl-3-hydroxy-decanoyl-ACP | cytosol | 1.1.1.0 | - | -
rxn05394_c: 9-methyl-3-hydroxy-decanoyl-ACP hydro-lyase | 9-methyl-3-hydroxy-decanoyl-ACP -> H2O + 9-methyl-trans-dec-2-enoyl-ACP | cytosol | 4.2.1.0 | - | -
rxn05441_c: 9-methyl-trans-dec-2-enoyl-ACP:NAD+ oxidoreductase (A-specific) | NADH + H+ + 9-methyl-trans-dec-2-enoyl-ACP -> NAD + 9-methyl-decanoyl-ACP | cytosol | 1.3.1.0 | - | -